Cysteine and methionine metabolism in Pedobacter heparinus DSM 2366
Subsystem of KBase model GCF_000023825.1, a genome-scale metabolic model of Pedobacter heparinus DSM 2366. It holds 13 reactions and 15 genes.
The model file names no subsystems; reactions are grouped by the subsystem or pathway that their identifiers have in BiGG, VMH, KEGG or MetaCyc, so a group may be only a fragment of its pathway.

- Acetyl-CoA + L-Serine => CoA + O-Acetyl-L-serine in the cytosol. acetyl-CoA:L-serine O-acetyltransferase (EC 2.3.1.30), encoded by PHEP_RS11715 and PHEP_RS20180.
- H2S + O-Acetyl-L-serine => Acetate + L-Cysteine in the cytosol. O3-acetyl-L-serine:hydrogen-sulfide 2-amino-2-carboxyethyltransferase (EC 2.5.1.47, 2.5.1.65), encoded by PHEP_RS08050 and PHEP_RS11710.
- H2O + L-Cysteine => NH3 + Pyruvate + H+ + H2S in the cytosol. L-Cysteine hydrogen-sulfide-lyase (deaminating; pyruvate-forming) (EC 4.1.99.1, 4.4.1.1, 4.4.1.28), encoded by PHEP_RS09340 and PHEP_RS14415.
- H2S + O-Succinyl-L-homoserine => Succinate + Homocysteine in the cytosol. O4-succinyl-L-homoserine:hydrogen sulfide S-(3-amino-3-carboxypropyl)transferase (EC 2.5.1.-, 2.5.1.48), encoded by PHEP_RS09335.
- Homocysteine + 5-Methyltetrahydropteroyltri-L-glutamate <=> L-Methionine + Tetrahydropteroyltri-L-glutamate in the cytosol. 5-Methyltetrahydropteroyltri-L-glutamate:L-homocysteine S-methyltransferase (EC 2.1.1.14), encoded by PHEP_RS15605.
- H2O + ATP + L-Methionine => Phosphate + PPi + S-Adenosyl-L-methionine + H+ in the cytosol. ATP:L-methionine S-adenosyltransferase (EC 2.5.1.6), encoded by PHEP_RS20410.
- H2O + L-Methionine + trdox <=> L-Methionine S-oxide + trdrd in the cytosol. L-methionine:oxidized-thioredoxin S-oxidoreductase (EC 1.8.4.13, 1.8.4.14), encoded by PHEP_RS02385 and PHEP_RS18885.
- H2S2O3 + O-Acetyl-L-homoserine + trdrd => Acetate + H+ + Sulfite + Homocysteine + trdox in the cytosol. O-acetyl-L-homoserine acetate-lyase (L-homocysteine forming), encoded by PHEP_RS09335.
- Homocysteine + 5-Methyltetrahydrofolate <=> L-Methionine + Tetrahydrofolate in the cytosol. 5-Methyltetrahydrofolate:L-homocysteine S-methyltransferase (EC 2.1.1.13), encoded by PHEP_RS18960.
- H2O + S-Adenosyl-homocysteine <=> Homocysteine + Adenosine in the cytosol. S-Adenosyl-L-homocysteine hydrolase (EC 3.3.1.1), encoded by PHEP_RS18330.
- H2S + O-Acetyl-L-homoserine => Acetate + Homocysteine in the cytosol. O-acetyl-L-homoserine:hydrogen sulfide S-(3-amino-3-carboxypropyl)transferase (EC 2.5.1.49, 4.2.99.10), encoded by PHEP_RS09335.
- Acetyl-CoA + L-Homoserine => CoA + O-Acetyl-L-homoserine in the cytosol. Acetyl-CoA:L-homoserine O-acetyltransferase (EC 2.3.1.31), encoded by PHEP_RS09330.
- Succinyl-CoA + L-Homoserine => CoA + O-Succinyl-L-homoserine in the cytosol. Succinyl-CoA:L-homoserine O-succinyltransferase (EC 2.3.1.46), encoded by PHEP_RS15725.

Genes: PHEP_RS11715, PHEP_RS20180, PHEP_RS08050, PHEP_RS11710, PHEP_RS09335, PHEP_RS15605, PHEP_RS09340, PHEP_RS14415, PHEP_RS20410, PHEP_RS02385, PHEP_RS18885, PHEP_RS09330, PHEP_RS18960, PHEP_RS18330, PHEP_RS15725